A KEGG organism pathway
Organism: Synechococcus sp. SynAce01 (Prokaryotes > Bacteria > Cyanobacteriota > Synechococcus)
Genes are placed on KEGG's reference pathway by orthology. The organism may not use every step.

Genes:
BM449_08370: ribonuclease E [K08300; EC 3.1.26.12]
BM449_06135: phosphopyruvate hydratase [K01689; EC 4.2.1.11]
BM449_03775: polyribonucleotide nucleotidyltransferase [K00962; EC 2.7.7.8]
BM449_03595: ATP-dependent RNA helicase RhlE [K11927; EC 5.6.2.7]
BM449_02140: ATP-dependent RNA helicase [K05592; EC 5.6.2.7]
BM449_03975: helicase [K03654; EC 5.6.2.4]
BM449_12380: ATP-dependent DNA helicase RecQ [K03654; EC 5.6.2.4]
BM449_07320: ribonuclease J [K12574; EC 3.1.-.-]
BM449_06565: molecular chaperone DnaK [K04043]
BM449_03055: chaperonin GroL [K04077; EC 5.6.1.7]
BM449_10265: chaperonin GroL [K04077; EC 5.6.1.7]
BM449_12655: hypothetical protein [K03666]
BM449_06500: RNA degradosome polyphosphate kinase [K00937; EC 2.7.4.1]
BM449_01185: polyphosphate kinase 2 [K22468; EC 2.7.4.34]
BM449_02635: polyphosphate kinase 2 [K22468; EC 2.7.4.34]

The pathway described above: RNA degradation - Synechococcus sp. SynAce01
KEGG pathway syny03018
Class: Genetic Information Processing > Folding, sorting and degradation

The correct processing, quality control and turnover of cellular RNA molecules are critical to many aspects in the expression of genetic information. In eukaryotes, two major pathways of mRNA decay exist and both pathways are initiated by poly(A) shortening of the mRNA. In the 5' to 3' pathway, this is followed by decapping which then permits the 5' to 3' exonucleolytic degradation of transcripts. In the 3' to 5' pathway, the exosome, a large multisubunit complex, plays a key role. The exosome exists in archaeal cells, too. In bacteria, endoribonuclease E, a key enzyme involved in RNA decay and processing, organizes a protein complex called degradosome. RNase E or R interacts with the phosphate-dependent exoribonuclease polynucleotide phosphorylase, DEAD-box helicases, and additional factors in the RNA-degrading complex.
